EMBL GEMs Streptococcus gallolyticus subsp gallolyticus DSM 16831: Reactions with no subsystem
Organism: Streptococcus gallolyticus subsp gallolyticus DSM 16831
13 reactions and 10 genes.

reaction | equation | compartment | EC | gene rule | PMID
ALCD3: Alcohol dehydrogenase (propanol) | NAD+ + 1-Propanol ⇌ H+ + NADH + Propanal | cytosol | 1.1.1.202 | WP_074657748.1 | -
FLDO: NAD(P)H-flavin oxidoreductase | Reduced FMN + NADP+ → FMN + H+ + NADPH | cytosol | 1.5.1.39 | WP_077496683.1 | -
GTHPe_1: Glutathione peroxidase | Oxidized glutathione + 2 H2O ⇌ 2 Reduced glutathione + Hydrogen peroxide | extracellular space | - | WP_012962222.1 | -
HMGCOASi: Hydroxymethylglutaryl CoA synthase (ir) | Acetoacetyl-CoA + Acetyl-CoA + H2O → CoA + H+ + Hydroxymethylglutaryl CoA | cytosol | 2.3.3.10 | FOC63_RS10595 [WP_009854363_1] | -
HMGCOARi: Hydroxymethylglutaryl CoA reductase (ir) | 2 H+ + 2 NADPH + Hydroxymethylglutaryl CoA → CoA + 2 NADP+ + R Mevalonate | cytosol | 1.1.1.34 | FOC63_RS10600 [WP_009854364_1] | -
ICH: IMP cyclohydrolase | 5-Formamido-1-(5-phospho-D-ribosyl)imidazole-4-carboxamide → H2O + IMP | cytosol | 3.5.4.10 | purH [WP_009853191_1] | -
KARA1i: Acetohydroxy acid isomeroreductase | (S)-2-Acetolactate + H+ + NADPH → (R)-2,3-Dihydroxy-3-methylbutanoate + NADP+ | cytosol | 1.1.1.86 | ilvC [WP_012961418_1] | -
NCTPPRT: Nicotinate phosphoribosyltransferase | Nicotinate D-ribonucleotide + Diphosphate ⇌ H+ + Nicotinate + 5-Phospho-alpha-D-ribose 1-diphosphate | cytosol | - | WP_061459007.1 | -
PGM_1: Phosphoglycerate mutase | 3-Phospho-D-glycerate ⇌ D-Glycerate 2-phosphate | cytosol | 5.4.2.12 | WP_012961919.1 | -
SCYSSL_1: SCYSSL | 2 Reduced glutathione + S-Sulfo-L-cysteine ⇌ L-Cysteine + Oxidized glutathione + H+ + Sulfite | cytosol | - | - | -
SHSL1_1: O succinylhomoserine lyase  L cysteine | L-Cysteine + O-Succinyl-L-homoserine → H+ + Succinate + L Cystathionine | cytosol | - | FOC63_RS01440 [WP_009854766_1] | -
CYSTGL_1: Cystathionine g lyase | H2O + L Cystathionine → 2-Oxobutanoate + L-Cysteine + Ammonium | cytosol | - | - | -
Growth: Biomass reaction | 0.000215957 10-Formyltetrahydrofolate + 0.497466 L-Alanine + 0.000215957 S-Adenosyl-L-methionine + 0.286451 L-Arginine + 0.233442 L-Asparagine + 0.233442 L-Aspartate + 52.4155 ATP + 0.00504062 Calcium + 0.00504062 Chloride + 0.000557809 CoA + 9.68419e-05 Co2+ + 0.129292 CTP + 0.000686609 Cu2+ + 0.0886878 L-Cysteine + 0.0253397 DATP + 0.0261638 DCTP + 0.0261638 DGTP + 0.0253397 DTTP + 0.000215957 FAD + 0.00650293 Fe2+ + 0.00756142 Fe3+ + 0.254849 L-Glutamine + 0.254849 L-Glutamate + 0.59329 Glycine + 0.208303 GTP + 47.0666 H2O + 0.0917461 L-Histidine + 0.281354 L-Isoleucine + 0.189029 Potassium + 0.436303 L-Leucine + 0.332324 L-Lysine + 0.148832 L-Methionine + 0.00840103 Magnesium + 0.000215957 5,10-Methylenetetrahydrofolate + 0.000669178 Mn2+ + 9.68419e-05 Menaquinol 8 + 0.00177318 NAD+ + 0.000432883 NADP+ + 0.179414 L-Phenylalanine + 0.214074 L-Proline + 0.000215957 Pyridoxal 5'-phosphate + 0.000215957 Riboflavin + 0.208977 L-Serine + 0.004201 Sulfate + 0.000215957 5,6,7,8-Tetrahydrofolate + 0.000215957 Thiamine diphosphate + 0.245675 L-Threonine + 0.0550478 L-Tryptophan + 0.133541 L-Tyrosine + 0.0968419 Undecaprenyl-diphospho-N-acetylmuramoyl-(N-acetylglucosamine)-L-ala-D-glu-meso-2,6-diaminopimeloyl-D-ala-D-ala + 0.139553 UTP + 0.409798 L-Valine + 0.000330231 Zinc → 52.2462 ADP + 52.2462 H+ + 52.242 Phosphate + 0.749462 Diphosphate | cytosol | - | - | -